Path2Models BMID000000142788: Ubiquinone and other terpenoid-quinone biosynthesis
Organism: Bordetella bronchiseptica 253
22 reactions and 19 genes.
The model assigns no subsystems; reactions are grouped by the KEGG pathway of their KEGG reaction, so a group may be only a fragment of its pathway. Arrows are two-way because the pipeline did not curate directions.

reaction | equation | compartment | EC | gene rule | PMID
S-adenosyl-L-methionine:3-(all-trans-octaprenyl)benzene-1,2-diol 2-O-methyltransferase | H(+) + 2-methoxy-6-(all-trans-octaprenyl)phenol + S-adenosyl-L-homocysteine <-> S-adenosyl-L-methionine + 3-(all-trans-octaprenyl)benzene-1,2-diol | intracellular | 2.1.1.222, 2.1.1.64 | BN112_1279 | -
R04987 | 3-(all-trans-octaprenyl)benzene-1,2-diol + H2O + NADP(+) <-> H(+) + 2-octaprenylphenol + dioxygen + NADPH | intracellular | 1.14.13.- | BN112_3957 | -
3-octaprenyl-4-hydroxybenzoate carboxy-lyase | H(+) + 4-hydroxy-3-octaprenylbenzoate <-> CO(2) + 2-octaprenylphenol | intracellular | 4.1.1.- | BN112_2087 or BN112_3026 | -
4-hydroxy-3-polyprenylbenzoate carboxy-lyase | H(+) + 4-Hydroxy-3-polyprenylbenzoate <-> CO(2) + 2-Polyprenylphenol | intracellular | 4.1.1.- | BN112_2087 or BN112_3026 | -
2-polyprenylphenol,NADPH:oxygen oxidoreductase (6-hydroxylating) | H2O + NADP(+) + 2-Polyprenyl-6-hydroxyphenol <-> H(+) + dioxygen + 2-Polyprenylphenol + NADPH | intracellular | - | BN112_3957 | -
4-Hydroxyphenylpyruvate:oxygen oxidoreductase (hydroxylating,decarboxylating) | CO(2) + homogentisate <-> 3-(4-hydroxyphenyl)pyruvate + dioxygen | intracellular | 1.13.11.27 | BN112_4202 | -
L-tyrosine:2-oxoglutarate aminotransferase | 2-oxoglutarate + L-tyrosine zwitterion <-> 3-(4-hydroxyphenyl)pyruvate + L-glutamate | intracellular | 2.6.1.1, 2.6.1.5, 2.6.1.57, 2.6.1.9 | BN112_1109 or BN112_2402 or BN112_3700 or BN112_4794 or BN112_0973 or BN112_3575 or BN112_0100 or BN112_2275 | -
R08775 | H2O + NADP(+) + 2-Polyprenyl-3-methyl-5-hydroxy-6-methoxy-1,4-benzoquinone <-> H(+) + dioxygen + NADPH + 2-Polyprenyl-3-methyl-6-methoxy-1,4-benzoquinone | intracellular | 1.14.13.- | BN112_2568 | -
R08774 | S-adenosyl-L-homocysteine + 2-Polyprenyl-3-methyl-6-methoxy-1,4-benzoquinone <-> S-adenosyl-L-methionine + 2-Polyprenyl-6-methoxy-1,4-benzoquinone | intracellular | 2.1.1.201 | BN112_3954 | -
R08773 | H2O + 2-Polyprenyl-6-methoxy-1,4-benzoquinone <-> dioxygen + 2-Polyprenyl-6-methoxyphenol | intracellular | 1.14.13.- | BN112_4405 | -
S-adenosyl-L-methionine:3-polyprenylcatechol 1-O-methyltransferase | H(+) + S-adenosyl-L-homocysteine + 2-Polyprenyl-6-methoxyphenol <-> S-adenosyl-L-methionine + 2-Polyprenyl-6-hydroxyphenol | intracellular | 2.1.1.222 | BN112_1279 | -
R08781 | S-adenosyl-L-homocysteine + Ubiquinone <-> S-adenosyl-L-methionine + 2-Polyprenyl-3-methyl-5-hydroxy-6-methoxy-1,4-benzoquinone | intracellular | 2.1.1.114, 2.1.1.64 | BN112_1279 | -
R05614 | H(+) + S-adenosyl-L-homocysteine + Ubiquinone-8 <-> S-adenosyl-L-methionine + 5-hydroxy-6-methoxy-3-methyl-2-octaprenyl-1,4-benzoquinone | intracellular | 2.1.1.64 | BN112_1279 | -
R06859 | H(+) + Phylloquinone + S-adenosyl-L-homocysteine <-> S-adenosyl-L-methionine + demethylphylloquinone | intracellular | 2.1.1.163 | BN112_3954 | -
S-adenosyl-L-methione:demethylmenaquinone methyltransferase | H(+) + S-adenosyl-L-homocysteine + Menaquinone <-> S-adenosyl-L-methionine + 2-Demethylmenaquinone | intracellular | 2.1.1.163 | BN112_3954 | -
methyltransferase | H(+) + S-adenosyl-L-homocysteine + 2-Octaprenyl-3-methyl-6-methoxy-1,4-benzoquinone <-> S-adenosyl-L-methionine + 6-methoxy-2-octaprenyl-1,4-benzoquinone | intracellular | 2.1.1.163, 2.1.1.201 | BN112_3954 | -
R04989 | 2-methoxy-6-(all-trans-octaprenyl)phenol + dioxygen + NADPH <-> 6-methoxy-2-octaprenyl-1,4-benzoquinone + H2O + NADP(+) | intracellular | 1.14.13.- | BN112_4405 | -
R04984 | H(+) + H2O + NADP(+) + 2-Hexaprenyl-3-methyl-5-hydroxy-6-methoxy-1,4-benzoquinone <-> H(+) + dioxygen + NADPH + 2-Hexaprenyl-3-methyl-6-methoxy-1,4-benzoquinone | intracellular | 1.14.13.- | BN112_2568 | -
4-Hydroxybenzoyl-CoA hydrolase | H2O + 4-hydroxybenzoyl-CoA(4-) <-> H(+) + CoA + 4-hydroxybenzoate | intracellular | 3.1.2.23 | BN112_4010 | -
chorismate pyruvate-lyase (4-hydroxybenzoate-forming) | 4-hydroxybenzoate + pyruvate <-> chorismate(2-) | intracellular | 4.1.3.40 | BN112_0341 | -
Polyisopentenylpyrolinate:4-hydroxybenzoate nonaprenyltransferase | H(+) + diphosphate(3-) + 4-Hydroxy-3-polyprenylbenzoate <-> 4-hydroxybenzoate + all-trans-Polyprenyl diphosphate | intracellular | 2.5.1.-, 2.5.1.39 | BN112_3313 | -
all-trans-octaprenyl-diphosphate:4-hydroxybenzoate 3-octaprenyltransferase | 4-hydroxybenzoate + all-trans-Octaprenyl diphosphate <-> diphosphate(3-) + 4-hydroxy-3-octaprenylbenzoate | intracellular | 2.5.1.-, 2.5.1.39 | BN112_3313 | -

Genes: BN112_1279, BN112_3957, BN112_2087, BN112_3026, BN112_0341, BN112_4010, BN112_4202, BN112_3313, BN112_3954, BN112_2568, BN112_4405, BN112_1109, BN112_2402, BN112_3700, BN112_4794, BN112_0973, BN112_3575, BN112_0100, BN112_2275